# Porphyrin metabolism - Bordetella bronchiseptica 253
KEGG pathway bbh00860
Organism: Bordetella bronchiseptica 253 (Prokaryotes > Bacteria > Betaproteobacteria > Bordetella)
Genes are placed on KEGG's reference pathway by orthology. The organism may not use every step.
Class: Metabolism > Metabolism of cofactors and vitamins

Porphyrins are a group of chemical compounds with the backbone ring structure consisting of four linked pyrrole units. Metal complexes of porphyrins, as well as those of corrinoids with the one-carbon shorter ring structure, play important biological roles. They include iron-containing heme, magnesium-containing chlorophyll, nickel-containing coenzyme F430 and cobalt-containing cobamide (such as vitamin B12 coenzyme) as shown in this map.

## Heme biosynthesis, plants and bacteria, glutamate => heme (module M00121, complete in this genome)
Step 1: L-Glutamate => L-Glutamyl-tRNA(Glu). tRNA(Glu) + L-Glutamate + ATP <=> L-Glutamyl-tRNA(Glu) + Diphosphate + AMP (R05578, EC 6.1.1.17). Catalysed by glutamyl-tRNA synthetase: gltX (BN112_4051).
Step 2: L-Glutamyl-tRNA(Glu) => (S)-4-Amino-5-oxopentanoate. L-Glutamyl-tRNA(Glu) + NADPH + H+ <=> (S)-4-Amino-5-oxopentanoate + tRNA(Glu) + NADP+ (R04109, EC 1.2.1.70). Catalysed by glutamyl-tRNA reductase: hemA (BN112_3030).
Step 3: (S)-4-Amino-5-oxopentanoate => 5-Aminolevulinate. 5-Aminolevulinate <=> (S)-4-Amino-5-oxopentanoate (R02272, EC 5.4.3.8). Catalysed by glutamate-1-semialdehyde 2,1-aminomutase: hemL (BN112_4013).
Step 4: 5-Aminolevulinate => Porphobilinogen. 2 5-Aminolevulinate <=> Porphobilinogen + 2 H2O (R00036, EC 4.2.1.24). Catalysed by porphobilinogen synthase: hemB (BN112_3349).
Step 5: Porphobilinogen => Hydroxymethylbilane. 4 Porphobilinogen + H2O <=> Hydroxymethylbilane + 4 Ammonia (R00084, EC 2.5.1.61). Catalysed by hydroxymethylbilane synthase: HemC (BN112_1432).
Step 6: Hydroxymethylbilane => Uroporphyrinogen III. Hydroxymethylbilane <=> Uroporphyrinogen III + H2O (R03165, EC 4.2.1.75). Catalysed by uroporphyrinogen-III synthase: BN112_1431.
Step 7: Uroporphyrinogen III => Coproporphyrinogen III. Uroporphyrinogen III <=> Coproporphyrinogen III + 4 CO2 (R03197, EC 4.1.1.37). Catalysed by uroporphyrinogen decarboxylase: hemE (BN112_3821).
Step 8: Coproporphyrinogen III => Protoporphyrinogen IX. Coproporphyrinogen III + Oxygen <=> Protoporphyrinogen IX + 2 CO2 + 2 H2O (R03220, EC 1.3.3.3). Catalysed by coproporphyrinogen III oxidase: hemF (BN112_1646). Alternatively: Coproporphyrinogen III + 2 S-Adenosyl-L-methionine <=> Protoporphyrinogen IX + 2 CO2 + 2 L-Methionine + 2 5'-Deoxyadenosine (R06895, EC 1.3.98.3). Catalysed by oxygen-independent coproporphyrinogen III oxidase: hemN (BN112_1370).
Step 9: Protoporphyrinogen IX => Protoporphyrin. Protoporphyrinogen IX + 3 Acceptor <=> Protoporphyrin + 3 Reduced acceptor (R12605, EC 1.3.99.-). Catalysed by protoporphyrinogen IX oxidase: BN112_4726, BN112_3979.
Step 10: Protoporphyrin => Heme. Protoporphyrin + Fe2+ <=> Heme + 2 H+ (R00310, EC 4.98.1.1). Catalysed by protoporphyrin/coproporphyrin ferrochelatase: hemH (BN112_4478).

## Siroheme biosynthesis, glutamyl-tRNA => siroheme (module M00846, complete in this genome)
Step 1: L-Glutamyl-tRNA(Glu) => (S)-4-Amino-5-oxopentanoate. Reaction R04109 (hemA), as in step 2 of module M00121.
Step 2: (S)-4-Amino-5-oxopentanoate => 5-Aminolevulinate. Reaction R02272 (hemL), as in step 3 of module M00121.
Step 3: 5-Aminolevulinate => Porphobilinogen. Reaction R00036 (hemB), as in step 4 of module M00121.
Step 4: Porphobilinogen => Hydroxymethylbilane. Reaction R00084 (HemC), as in step 5 of module M00121.
Step 5: Hydroxymethylbilane => Uroporphyrinogen III. Reaction R03165 (BN112_1431), as in step 6 of module M00121.
Step 6: Uroporphyrinogen III => Precorrin 2. 2 S-Adenosyl-L-methionine + Uroporphyrinogen III <=> 2 S-Adenosyl-L-homocysteine + Precorrin 2 (R03194, EC 2.1.1.107). Catalysed by uroporphyrin-III C-methyltransferase / precorrin-2 dehydrogenase / sirohydrochlorin ferrochelatase: cysG (BN112_2092); uroporphyrin-III C-methyltransferase: BN112_1430.
Step 7: Precorrin 2 => Sirohydrochlorin. Precorrin 2 + NAD+ <=> Sirohydrochlorin + NADH + H+ (R03947, EC 1.3.1.76). Catalysed by uroporphyrin-III C-methyltransferase / precorrin-2 dehydrogenase / sirohydrochlorin ferrochelatase: cysG.
Step 8: Sirohydrochlorin => Siroheme. Siroheme + 2 H+ <=> Fe2+ + Sirohydrochlorin (R02864, EC 4.99.1.4). Catalysed by uroporphyrin-III C-methyltransferase / precorrin-2 dehydrogenase / sirohydrochlorin ferrochelatase: cysG.

## Further reactions
Cob(II)yrinate a,c diamide => Adenosyl cobyrinate a,c diamide. 2 ATP + 2 Cob(II)yrinate a,c diamide + [Reduced NADPH---hemoprotein reductase] <=> 2 Triphosphate + 2 Adenosyl cobyrinate a,c diamide + [Oxidized NADPH---hemoprotein reductase] (R12184, EC 2.5.1.17). Catalysed by cob(I)alamin adenosyltransferase: BN112_3237.
Coproporphyrin III => Fe-coproporphyrin III. Fe-coproporphyrin III + 2 H+ <=> Coproporphyrin III + Fe2+ (R11329, EC 4.99.1.9). Catalysed by protoporphyrin/coproporphyrin ferrochelatase: hemH.
Cob(I)yrinate a,c diamide => Adenosyl cobyrinate a,c diamide. Cob(I)yrinate a,c diamide + ATP <=> Adenosyl cobyrinate a,c diamide + Triphosphate (R05220, EC 2.5.1.17). Catalysed by cob(I)alamin adenosyltransferase: BN112_3237.
Uroporphyrinogen I => Coproporphyrinogen I. Uroporphyrinogen I <=> Coproporphyrinogen I + 4 CO2 (R04972, EC 4.1.1.37). Catalysed by uroporphyrinogen decarboxylase: hemE.
Fe2+ => Fe3+. Oxygen + 4 Fe2+ + 4 H+ <=> 4 Fe3+ + 2 H2O (R00078, EC 1.16.3.1). Catalysed by bacterioferritin: BN112_3164, bfr (BN112_3507).
Heme => Heme O. Heme + H2O + trans,trans-Farnesyl diphosphate <=> Heme O + Diphosphate (R07411, EC 2.5.1.141). Catalysed by heme o synthase: BN112_3608.
Heme O => Heme A. Heme O + H2O + 2 Acceptor <=> Heme A + 2 Reduced acceptor (R07412, EC 1.17.99.9). Catalysed by heme a synthase: BN112_3607.
Cob(I)alamin => Cobamide coenzyme. ATP + Cob(I)alamin <=> Triphosphate + Cobamide coenzyme (R01492, EC 2.5.1.17). Catalysed by cob(I)alamin adenosyltransferase: BN112_3237.
Cobinamide => Adenosyl cobinamide. ATP + Cobinamide <=> Triphosphate + Adenosyl cobinamide (R07268, EC 2.5.1.17). Catalysed by cob(I)alamin adenosyltransferase: BN112_3237.

## Modules complete in this genome
Heme biosynthesis, plants and bacteria, glutamate => heme (M00121)
Siroheme biosynthesis, glutamyl-tRNA => siroheme (M00846)
